A KEGG organism pathway
Organism: Ralstonia solanacearum CMR15 (Prokaryotes > Bacteria > Betaproteobacteria > Ralstonia)
The steps and any description are KEGG's general ones. This genome's genes are matched to them by orthology.

## Genes
  CMR15_11817: putative siderophore synthetase [K12240; EC 6.2.1.69]
  CMR15_11816: putative polyketide synthase [K04786]

Name of this pathway: Biosynthesis of siderophore group nonribosomal peptides - Ralstonia solanacearum CMR15
KEGG pathway rsm01053
Class: Metabolism > Metabolism of terpenoids and polyketides
